One subsystem of Path2Models BMID000000142815, a genome-scale metabolic model of Helicobacter pylori Rif1: 2 reactions and 2 genes.
The model assigns no subsystems; reactions are grouped by the KEGG pathway of their KEGG reaction, so a group may be only a fragment of its pathway. Arrows are two-way because the pipeline did not curate directions.

1. ATP:D-glucose 6-phosphotransferase, EC 2.7.1.1, 2.7.1.2
   H(+) + beta-D-glucose 6-phosphate(2-) + ADP <-> ATP + D-glucopyranose  (intracellular)
   Genes: C695_05695

2. alpha-D-Glucose 1-phosphate 1,6-phosphomutase, EC 5.4.2.2, 5.4.2.5
   beta-D-glucose 6-phosphate(2-) <-> alpha-D-glucose 1-phosphate(2-)  (intracellular)
   Genes: C695_06600

Subsystem: Streptomycin biosynthesis